EMBL GEMs Kytococcus sedentarius DSM 20547: Citric Acid Cycle
Organism: Kytococcus sedentarius DSM 20547
8 reactions and 10 genes.
The model file names no subsystems; reactions are grouped by the subsystem or pathway that their identifiers have in BiGG, VMH, KEGG or MetaCyc, so a group may be only a fragment of its pathway.

- Coenzyme A + S Succinyldihydrolipoamide => Succinyl-CoA + Dihydrolipoamide in the cytosol. Oxoglutarate dehydrogenase (dihydrolipoamide S-succinyltransferase) (EC 2.3.1.61), encoded by WP_012801943.1 or WP_015779595.1.
- ATP + Coenzyme A + Succinate <=> ADP + Phosphate + Succinyl-CoA in the cytosol. Succinyl-CoA synthetase (ADP-forming) (EC 6.2.1.5), encoded by WP_012802244.1 and WP_012802245.1.
- Fumarate + H2O <=> L-Malate in the cytosol. Fumarase (EC 4.2.1.2), encoded by WP_012802207.1.
- L-Malate + Nicotinamide adenine dinucleotide <=> H+ + Nicotinamide adenine dinucleotide - reduced + Oxaloacetate in the cytosol. Malate dehydrogenase (EC 1.1.1.37), encoded by WP_081439901.1.
- Acetyl-CoA + H2O + Oxaloacetate => Citrate + Coenzyme A + H+ in the cytosol. Citrate synthase (EC 2.3.3.3), encoded by WP_015779887.1.
- Citrate <=> Isocitrate in the cytosol. Aconitase (EC 4.2.1.3), encoded by WP_081439789.1.
- Isocitrate + Nicotinamide adenine dinucleotide phosphate <=> 2-Oxoglutarate + CO2 + Nicotinamide adenine dinucleotide phosphate - reduced in the cytosol. Isocitrate dehydrogenase (NADP) (EC 1.1.1.42), encoded by WP_015779909.1.
- 2-Oxoglutarate + H+ => CO2 + Succinic semialdehyde in the cytosol. 2 oxoglutarate decarboxylase (EC 4.1.1.71), encoded by WP_015779787.1.